Reactions with no subsystem in an organism or community that the file does not name (part 65 of 106)
Subsystem of modelKMX_Humantransferin (edkerk/pcSecYeastSpecies), a genome-scale metabolic model of an organism or community that the file does not name. It holds 17128 reactions and 738 genes.

14550. KLMA_80050 Misfolding
   KLMA 80050 folding => KLMA 80050 misfolding  (cytoplasm)

14551. KLMA_80050 Misfolding
   KLMA 80050 misfolding => KLMA 80050 subunit  (cytoplasm)

14552. r_KLMA_80050_subunit_degradation
   431 ATP + 431 H2O + KLMA 80050 subunit => 431 H+ + 431 ADP + 431 phosphate + 24 L-glycine + 27 L-serine + 27 L-glutamate + 9 L-glutamine + 21 L-aspartate + 12 L-alanine + 18 L-asparagine + 12 L-arginine + 15 L-threonine + 9 L-cysteine + 6 L-tryptophan + 7 L-methionine + 24 L-leucine + 30 L-valine + 27 L-isoleucine + 17 L-lysine + 15 L-proline + 8 L-histidine + 12 L-phenylalanine + 13 L-tyrosine  (cytoplasm)

14553. KLMA_80051 folding into c
   KLMA 80051 peptide => KLMA 80051 folding  (cytoplasm)

14554. KLMA_80051 Misfolding
   KLMA 80051 folding => KLMA 80051 misfolding  (cytoplasm)

14555. KLMA_80051 Misfolding
   KLMA 80051 misfolding => KLMA 80051 subunit  (cytoplasm)

14556. r_KLMA_80051_subunit_degradation
   796 ATP + 796 H2O + KLMA 80051 subunit => 796 H+ + 796 ADP + 796 phosphate + 39 L-glycine + 34 L-serine + 44 L-glutamate + 27 L-glutamine + 35 L-aspartate + 49 L-alanine + 22 L-asparagine + 25 L-arginine + 43 L-threonine + 5 L-cysteine + 7 L-tryptophan + 16 L-methionine + 44 L-leucine + 43 L-valine + 36 L-isoleucine + 41 L-lysine + 31 L-proline + 13 L-histidine + 36 L-phenylalanine + 24 L-tyrosine  (cytoplasm)

14557. KLMA_80054_Post_translation_PSTA_sec_RAC_complex
   KLMA 80054 peptide => KLMA 80054 translocate 1  (cytoplasm)

14558. KLMA_80054_Post_translation_PSTA_sec_Ssa1_Ydj1_Snl1_complex
   ATP + H2O + KLMA 80054 translocate 1 => H+ + ADP + phosphate + KLMA 80054 translocate 2  (cytoplasm)

14559. KLMA_80054_Post_translation_PSTA_sec_SEC61SEC63C_complex
   KLMA 80054 translocate 2 => KLMA 80054 translocate 3  (cytoplasm)

14560. KLMA_80059 folding into c
   KLMA 80059 peptide => KLMA 80059 folding  (cytoplasm)

14561. KLMA_80059 Misfolding
   KLMA 80059 folding => KLMA 80059 misfolding  (cytoplasm)

14562. KLMA_80059 Misfolding
   KLMA 80059 misfolding => KLMA 80059 subunit  (cytoplasm)

14563. r_KLMA_80059_subunit_degradation
   430 ATP + 430 H2O + KLMA 80059 subunit => 430 H+ + 430 ADP + 430 phosphate + 27 L-glycine + 23 L-serine + 16 L-glutamate + 7 L-glutamine + 22 L-aspartate + 34 L-alanine + 12 L-asparagine + 11 L-arginine + 23 L-threonine + 2 L-cysteine + 3 L-tryptophan + 7 L-methionine + 21 L-leucine + 35 L-valine + 25 L-isoleucine + 25 L-lysine + 12 L-proline + 6 L-histidine + 13 L-phenylalanine + 8 L-tyrosine  (cytoplasm)

14564. KLMA_80061 folding into c
   KLMA 80061 peptide => KLMA 80061 folding  (cytoplasm)

14565. KLMA_80061 Misfolding
   KLMA 80061 folding => KLMA 80061 misfolding  (cytoplasm)

14566. KLMA_80061 Misfolding
   KLMA 80061 misfolding => KLMA 80061 subunit  (cytoplasm)

14567. r_KLMA_80061_subunit_degradation
   652 ATP + 652 H2O + KLMA 80061 subunit => 652 H+ + 652 ADP + 652 phosphate + 36 L-glycine + 28 L-serine + 36 L-glutamate + 25 L-glutamine + 34 L-aspartate + 32 L-alanine + 17 L-asparagine + 33 L-arginine + 22 L-threonine + 2 L-cysteine + 6 L-tryptophan + 8 L-methionine + 54 L-leucine + 43 L-valine + 22 L-isoleucine + 22 L-lysine + 32 L-proline + 13 L-histidine + 21 L-phenylalanine + 17 L-tyrosine  (cytoplasm)

14568. KLMA_80062 signal peptide recognition
   KLMA 80062 peptide => KLMA 80062 translocate 1  (cytoplasm)

14569. KLMA_80062 signal peptide recognition
   KLMA 80062 translocate 1 => KLMA 80062 translocate 2  (cytoplasm)

14570. Biding of KLMA_80062-SRPC-SRC to the translocator SEC61C SRCPC and SRC dissociation
   2 H2O + 2 GTP + KLMA 80062 translocate 2 => H+ + 2 phosphate + 2 GDP + KLMA 80062 translocate 3  (cytoplasm)

14571. Biding of KLMA_80062-SRPC-SRC to the translocator SEC61C alternative SRCPC and SRC dissociation
   2 H2O + 2 GTP + KLMA 80062 translocate 2 => H+ + 2 phosphate + 2 GDP + KLMA 80062 translocate 3  (cytoplasm)

14572. KLMA_80063 signal peptide recognition
   KLMA 80063 peptide => KLMA 80063 translocate 1  (cytoplasm)

14573. KLMA_80063 signal peptide recognition
   KLMA 80063 translocate 1 => KLMA 80063 translocate 2  (cytoplasm)

14574. Biding of KLMA_80063-SRPC-SRC to the translocator SEC61C SRCPC and SRC dissociation
   2 H2O + 2 GTP + KLMA 80063 translocate 2 => H+ + 2 phosphate + 2 GDP + KLMA 80063 translocate 3  (cytoplasm)

14575. Biding of KLMA_80063-SRPC-SRC to the translocator SEC61C alternative SRCPC and SRC dissociation
   2 H2O + 2 GTP + KLMA 80063 translocate 2 => H+ + 2 phosphate + 2 GDP + KLMA 80063 translocate 3  (cytoplasm)

14576. KLMA_80064 signal peptide recognition
   KLMA 80064 peptide => KLMA 80064 translocate 1  (cytoplasm)

14577. KLMA_80064 signal peptide recognition
   KLMA 80064 translocate 1 => KLMA 80064 translocate 2  (cytoplasm)

14578. Biding of KLMA_80064-SRPC-SRC to the translocator SEC61C SRCPC and SRC dissociation
   2 H2O + 2 GTP + KLMA 80064 translocate 2 => H+ + 2 phosphate + 2 GDP + KLMA 80064 translocate 3  (cytoplasm)

14579. Biding of KLMA_80064-SRPC-SRC to the translocator SEC61C alternative SRCPC and SRC dissociation
   2 H2O + 2 GTP + KLMA 80064 translocate 2 => H+ + 2 phosphate + 2 GDP + KLMA 80064 translocate 3  (cytoplasm)

14580. KLMA_80066 folding into c
   KLMA 80066 peptide => KLMA 80066 folding  (cytoplasm)

14581. KLMA_80066 Misfolding
   KLMA 80066 folding => KLMA 80066 misfolding  (cytoplasm)

14582. KLMA_80066 Misfolding
   KLMA 80066 misfolding => KLMA 80066 subunit  (cytoplasm)

14583. r_KLMA_80066_subunit_degradation
   782 ATP + 782 H2O + KLMA 80066 subunit => 782 H+ + 782 ADP + 782 phosphate + 36 L-glycine + 49 L-serine + 35 L-glutamate + 30 L-glutamine + 41 L-aspartate + 46 L-alanine + 28 L-asparagine + 25 L-arginine + 36 L-threonine + 17 L-cysteine + 11 L-tryptophan + 9 L-methionine + 57 L-leucine + 40 L-valine + 25 L-isoleucine + 30 L-lysine + 32 L-proline + 13 L-histidine + 22 L-phenylalanine + 21 L-tyrosine  (cytoplasm)

14584. KLMA_80068_Post_translation_PSTA_sec_RAC_complex
   KLMA 80068 peptide => KLMA 80068 translocate 1  (cytoplasm)

14585. KLMA_80068_Post_translation_PSTA_sec_Ssa1_Ydj1_Snl1_complex
   ATP + H2O + KLMA 80068 translocate 1 => H+ + ADP + phosphate + KLMA 80068 translocate 2  (cytoplasm)

14586. KLMA_80068_Post_translation_PSTA_sec_SEC61SEC63C_complex
   KLMA 80068 translocate 2 => KLMA 80068 translocate 3  (cytoplasm)

14587. KLMA_80071 signal peptide recognition
   KLMA 80071 peptide => KLMA 80071 translocate 1  (cytoplasm)

14588. KLMA_80071 signal peptide recognition
   KLMA 80071 translocate 1 => KLMA 80071 translocate 2  (cytoplasm)

14589. Biding of KLMA_80071-SRPC-SRC to the translocator SEC61C SRCPC and SRC dissociation
   2 H2O + 2 GTP + KLMA 80071 translocate 2 => H+ + 2 phosphate + 2 GDP + KLMA 80071 translocate 3  (cytoplasm)

14590. Biding of KLMA_80071-SRPC-SRC to the translocator SEC61C alternative SRCPC and SRC dissociation
   2 H2O + 2 GTP + KLMA 80071 translocate 2 => H+ + 2 phosphate + 2 GDP + KLMA 80071 translocate 3  (cytoplasm)

14591. KLMA_80074 signal peptide recognition
   KLMA 80074 peptide => KLMA 80074 translocate 1  (cytoplasm)

14592. KLMA_80074 signal peptide recognition
   KLMA 80074 translocate 1 => KLMA 80074 translocate 2  (cytoplasm)

14593. Biding of KLMA_80074-SRPC-SRC to the translocator SEC61C SRCPC and SRC dissociation
   2 H2O + 2 GTP + KLMA 80074 translocate 2 => H+ + 2 phosphate + 2 GDP + KLMA 80074 translocate 3  (cytoplasm)

14594. Biding of KLMA_80074-SRPC-SRC to the translocator SEC61C alternative SRCPC and SRC dissociation
   2 H2O + 2 GTP + KLMA 80074 translocate 2 => H+ + 2 phosphate + 2 GDP + KLMA 80074 translocate 3  (cytoplasm)

14595. KLMA_80099 folding into c
   KLMA 80099 peptide => KLMA 80099 folding  (cytoplasm)

14596. KLMA_80099 Misfolding
   KLMA 80099 folding => KLMA 80099 misfolding  (cytoplasm)

14597. KLMA_80099 Misfolding
   KLMA 80099 misfolding => KLMA 80099 subunit  (cytoplasm)

14598. r_KLMA_80099_subunit_degradation
   488 ATP + 488 H2O + KLMA 80099 subunit => 488 H+ + 488 ADP + 488 phosphate + 36 L-glycine + 35 L-serine + 25 L-glutamate + 14 L-glutamine + 20 L-aspartate + 29 L-alanine + 12 L-asparagine + 21 L-arginine + 22 L-threonine + 5 L-cysteine + 10 L-methionine + 18 L-leucine + 26 L-valine + 26 L-isoleucine + 24 L-lysine + 22 L-proline + 7 L-histidine + 17 L-phenylalanine + 8 L-tyrosine  (cytoplasm)

14599. KLMA_80101_Post_translation_PSTA_sec_RAC_complex
   KLMA 80101 peptide => KLMA 80101 translocate 1  (cytoplasm)

14600. KLMA_80101_Post_translation_PSTA_sec_Ssa1_Ydj1_Snl1_complex
   ATP + H2O + KLMA 80101 translocate 1 => H+ + ADP + phosphate + KLMA 80101 translocate 2  (cytoplasm)

14601. KLMA_80101_Post_translation_PSTA_sec_SEC61SEC63C_complex
   KLMA 80101 translocate 2 => KLMA 80101 translocate 3  (cytoplasm)

14602. KLMA_80106 signal peptide recognition
   KLMA 80106 peptide => KLMA 80106 translocate 1  (cytoplasm)

14603. KLMA_80106 signal peptide recognition
   KLMA 80106 translocate 1 => KLMA 80106 translocate 2  (cytoplasm)

14604. Biding of KLMA_80106-SRPC-SRC to the translocator SEC61C SRCPC and SRC dissociation
   2 H2O + 2 GTP + KLMA 80106 translocate 2 => H+ + 2 phosphate + 2 GDP + KLMA 80106 translocate 3  (cytoplasm)

14605. Biding of KLMA_80106-SRPC-SRC to the translocator SEC61C alternative SRCPC and SRC dissociation
   2 H2O + 2 GTP + KLMA 80106 translocate 2 => H+ + 2 phosphate + 2 GDP + KLMA 80106 translocate 3  (cytoplasm)

14606. KLMA_80113 folding into c
   KLMA 80113 peptide => KLMA 80113 folding  (cytoplasm)

14607. KLMA_80113 Misfolding
   KLMA 80113 folding => KLMA 80113 misfolding  (cytoplasm)

14608. KLMA_80113 Misfolding
   KLMA 80113 misfolding => KLMA 80113 subunit  (cytoplasm)

14609. r_KLMA_80113_subunit_degradation
   721 ATP + 721 H2O + KLMA 80113 subunit => 721 H+ + 721 ADP + 721 phosphate + 48 L-glycine + 25 L-serine + 42 L-glutamate + 15 L-glutamine + 39 L-aspartate + 32 L-alanine + 22 L-asparagine + 19 L-arginine + 36 L-threonine + 3 L-cysteine + 12 L-tryptophan + 15 L-methionine + 49 L-leucine + 19 L-valine + 34 L-isoleucine + 41 L-lysine + 35 L-proline + 13 L-histidine + 29 L-phenylalanine + 28 L-tyrosine  (cytoplasm)

14610. KLMA_80122 signal peptide recognition
   KLMA 80122 peptide => KLMA 80122 translocate 1  (cytoplasm)

14611. KLMA_80122 signal peptide recognition
   KLMA 80122 translocate 1 => KLMA 80122 translocate 2  (cytoplasm)

14612. Biding of KLMA_80122-SRPC-SRC to the translocator SEC61C SRCPC and SRC dissociation
   2 H2O + 2 GTP + KLMA 80122 translocate 2 => H+ + 2 phosphate + 2 GDP + KLMA 80122 translocate 3  (cytoplasm)

14613. Biding of KLMA_80122-SRPC-SRC to the translocator SEC61C alternative SRCPC and SRC dissociation
   2 H2O + 2 GTP + KLMA 80122 translocate 2 => H+ + 2 phosphate + 2 GDP + KLMA 80122 translocate 3  (cytoplasm)

14614. KLMA_80123 signal peptide recognition
   KLMA 80123 peptide => KLMA 80123 translocate 1  (cytoplasm)

14615. KLMA_80123 signal peptide recognition
   KLMA 80123 translocate 1 => KLMA 80123 translocate 2  (cytoplasm)

14616. Biding of KLMA_80123-SRPC-SRC to the translocator SEC61C SRCPC and SRC dissociation
   2 H2O + 2 GTP + KLMA 80123 translocate 2 => H+ + 2 phosphate + 2 GDP + KLMA 80123 translocate 3  (cytoplasm)

14617. Biding of KLMA_80123-SRPC-SRC to the translocator SEC61C alternative SRCPC and SRC dissociation
   2 H2O + 2 GTP + KLMA 80123 translocate 2 => H+ + 2 phosphate + 2 GDP + KLMA 80123 translocate 3  (cytoplasm)

14618. KLMA_80142 folding into c
   KLMA 80142 peptide => KLMA 80142 folding  (cytoplasm)

14619. KLMA_80142 Misfolding
   KLMA 80142 folding => KLMA 80142 misfolding  (cytoplasm)

14620. KLMA_80142 Misfolding
   KLMA 80142 misfolding => KLMA 80142 subunit  (cytoplasm)

14621. r_KLMA_80142_subunit_degradation
   282 ATP + 282 H2O + KLMA 80142 subunit => 282 H+ + 282 ADP + 282 phosphate + 10 L-glycine + 15 L-serine + 13 L-glutamate + 11 L-glutamine + 14 L-aspartate + 10 L-alanine + 18 L-asparagine + 4 L-arginine + 10 L-threonine + 7 L-cysteine + L-tryptophan + 5 L-methionine + 26 L-leucine + 16 L-valine + 11 L-isoleucine + 17 L-lysine + 8 L-proline + 8 L-histidine + 8 L-phenylalanine + 6 L-tyrosine  (cytoplasm)

14622. KLMA_80149 folding into c
   KLMA 80149 peptide => KLMA 80149 folding  (cytoplasm)

14623. KLMA_80149 Misfolding
   KLMA 80149 folding => KLMA 80149 misfolding  (cytoplasm)

14624. KLMA_80149 Misfolding
   KLMA 80149 misfolding => KLMA 80149 subunit  (cytoplasm)

14625. r_KLMA_80149_subunit_degradation
   851 ATP + 851 H2O + KLMA 80149 subunit => 851 H+ + 851 ADP + 851 phosphate + 28 L-glycine + 55 L-serine + 41 L-glutamate + 23 L-glutamine + 44 L-aspartate + 47 L-alanine + 28 L-asparagine + 25 L-arginine + 42 L-threonine + 8 L-cysteine + 14 L-tryptophan + 8 L-methionine + 58 L-leucine + 42 L-valine + 36 L-isoleucine + 41 L-lysine + 35 L-proline + 15 L-histidine + 44 L-phenylalanine + 22 L-tyrosine  (cytoplasm)

14626. KLMA_80151 signal peptide recognition
   KLMA 80151 peptide => KLMA 80151 translocate 1  (cytoplasm)

14627. KLMA_80151 signal peptide recognition
   KLMA 80151 translocate 1 => KLMA 80151 translocate 2  (cytoplasm)

14628. Biding of KLMA_80151-SRPC-SRC to the translocator SEC61C SRCPC and SRC dissociation
   2 H2O + 2 GTP + KLMA 80151 translocate 2 => H+ + 2 phosphate + 2 GDP + KLMA 80151 translocate 3  (cytoplasm)

14629. Biding of KLMA_80151-SRPC-SRC to the translocator SEC61C alternative SRCPC and SRC dissociation
   2 H2O + 2 GTP + KLMA 80151 translocate 2 => H+ + 2 phosphate + 2 GDP + KLMA 80151 translocate 3  (cytoplasm)

14630. KLMA_80153 folding into c
   KLMA 80153 peptide => KLMA 80153 folding  (cytoplasm)

14631. KLMA_80153 Misfolding
   KLMA 80153 folding => KLMA 80153 misfolding  (cytoplasm)

14632. KLMA_80153 Misfolding
   KLMA 80153 misfolding => KLMA 80153 subunit  (cytoplasm)

14633. r_KLMA_80153_subunit_degradation
   721 ATP + 721 H2O + KLMA 80153 subunit => 721 H+ + 721 ADP + 721 phosphate + 48 L-glycine + 25 L-serine + 42 L-glutamate + 15 L-glutamine + 39 L-aspartate + 32 L-alanine + 22 L-asparagine + 19 L-arginine + 36 L-threonine + 3 L-cysteine + 12 L-tryptophan + 15 L-methionine + 49 L-leucine + 19 L-valine + 34 L-isoleucine + 41 L-lysine + 35 L-proline + 13 L-histidine + 29 L-phenylalanine + 28 L-tyrosine  (cytoplasm)

14634. KLMA_80165 folding into c
   KLMA 80165 peptide => KLMA 80165 folding  (cytoplasm)

14635. KLMA_80165 Misfolding
   KLMA 80165 folding => KLMA 80165 misfolding  (cytoplasm)

14636. KLMA_80165 Misfolding
   KLMA 80165 misfolding => KLMA 80165 subunit  (cytoplasm)

14637. r_KLMA_80165_subunit_degradation
   505 ATP + 505 H2O + KLMA 80165 subunit => 505 H+ + 505 ADP + 505 phosphate + 21 L-glycine + 23 L-serine + 30 L-glutamate + 12 L-glutamine + 25 L-aspartate + 22 L-alanine + 23 L-asparagine + 19 L-arginine + 25 L-threonine + 6 L-cysteine + L-tryptophan + 6 L-methionine + 46 L-leucine + 23 L-valine + 31 L-isoleucine + 27 L-lysine + 19 L-proline + 4 L-histidine + 11 L-phenylalanine + 16 L-tyrosine  (cytoplasm)

14638. KLMA_80174_Post_translation_PSTA_sec_RAC_complex
   KLMA 80174 peptide => KLMA 80174 translocate 1  (cytoplasm)

14639. KLMA_80174_Post_translation_PSTA_sec_Ssa1_Ydj1_Snl1_complex
   ATP + H2O + KLMA 80174 translocate 1 => H+ + ADP + phosphate + KLMA 80174 translocate 2  (cytoplasm)

14640. KLMA_80174_Post_translation_PSTA_sec_SEC61SEC63C_complex
   KLMA 80174 translocate 2 => KLMA 80174 translocate 3  (cytoplasm)

14641. KLMA_80178 folding into c
   KLMA 80178 peptide => KLMA 80178 folding  (cytoplasm)

14642. KLMA_80178 Misfolding
   KLMA 80178 folding => KLMA 80178 misfolding  (cytoplasm)

14643. KLMA_80178 Misfolding
   KLMA 80178 misfolding => KLMA 80178 subunit  (cytoplasm)

14644. r_KLMA_80178_subunit_degradation
   721 ATP + 721 H2O + KLMA 80178 subunit => 721 H+ + 721 ADP + 721 phosphate + 48 L-glycine + 25 L-serine + 42 L-glutamate + 15 L-glutamine + 39 L-aspartate + 32 L-alanine + 22 L-asparagine + 19 L-arginine + 36 L-threonine + 3 L-cysteine + 12 L-tryptophan + 15 L-methionine + 49 L-leucine + 19 L-valine + 34 L-isoleucine + 41 L-lysine + 35 L-proline + 13 L-histidine + 29 L-phenylalanine + 28 L-tyrosine  (cytoplasm)

14645. KLMA_80179_Post_translation_PSTA_sec_RAC_complex
   KLMA 80179 peptide => KLMA 80179 translocate 1  (cytoplasm)

14646. KLMA_80179_Post_translation_PSTA_sec_Ssa1_Ydj1_Snl1_complex
   ATP + H2O + KLMA 80179 translocate 1 => H+ + ADP + phosphate + KLMA 80179 translocate 2  (cytoplasm)

14647. KLMA_80179_Post_translation_PSTA_sec_SEC61SEC63C_complex
   KLMA 80179 translocate 2 => KLMA 80179 translocate 3  (cytoplasm)

14648. KLMA_80180 folding into c
   KLMA 80180 peptide => KLMA 80180 folding  (cytoplasm)

14649. KLMA_80180 Misfolding
   KLMA 80180 folding => KLMA 80180 misfolding  (cytoplasm)

14650. KLMA_80180 Misfolding
   KLMA 80180 misfolding => KLMA 80180 subunit  (cytoplasm)

14651. r_KLMA_80180_subunit_degradation
   721 ATP + 721 H2O + KLMA 80180 subunit => 721 H+ + 721 ADP + 721 phosphate + 48 L-glycine + 25 L-serine + 42 L-glutamate + 15 L-glutamine + 39 L-aspartate + 32 L-alanine + 22 L-asparagine + 19 L-arginine + 36 L-threonine + 3 L-cysteine + 12 L-tryptophan + 15 L-methionine + 49 L-leucine + 19 L-valine + 34 L-isoleucine + 41 L-lysine + 35 L-proline + 13 L-histidine + 29 L-phenylalanine + 28 L-tyrosine  (cytoplasm)

14652. KLMA_80185 signal peptide recognition
   KLMA 80185 peptide => KLMA 80185 translocate 1  (cytoplasm)

14653. KLMA_80185 signal peptide recognition
   KLMA 80185 translocate 1 => KLMA 80185 translocate 2  (cytoplasm)

14654. Biding of KLMA_80185-SRPC-SRC to the translocator SEC61C SRCPC and SRC dissociation
   2 H2O + 2 GTP + KLMA 80185 translocate 2 => H+ + 2 phosphate + 2 GDP + KLMA 80185 translocate 3  (cytoplasm)

14655. Biding of KLMA_80185-SRPC-SRC to the translocator SEC61C alternative SRCPC and SRC dissociation
   2 H2O + 2 GTP + KLMA 80185 translocate 2 => H+ + 2 phosphate + 2 GDP + KLMA 80185 translocate 3  (cytoplasm)

14656. KLMA_80197 signal peptide recognition
   KLMA 80197 peptide => KLMA 80197 translocate 1  (cytoplasm)

14657. KLMA_80197 signal peptide recognition
   KLMA 80197 translocate 1 => KLMA 80197 translocate 2  (cytoplasm)

14658. Biding of KLMA_80197-SRPC-SRC to the translocator SEC61C SRCPC and SRC dissociation
   2 H2O + 2 GTP + KLMA 80197 translocate 2 => H+ + 2 phosphate + 2 GDP + KLMA 80197 translocate 3  (cytoplasm)

14659. Biding of KLMA_80197-SRPC-SRC to the translocator SEC61C alternative SRCPC and SRC dissociation
   2 H2O + 2 GTP + KLMA 80197 translocate 2 => H+ + 2 phosphate + 2 GDP + KLMA 80197 translocate 3  (cytoplasm)

14660. KLMA_80200 folding into c
   KLMA 80200 peptide => KLMA 80200 folding  (cytoplasm)

14661. KLMA_80200 Misfolding
   KLMA 80200 folding => KLMA 80200 misfolding  (cytoplasm)

14662. KLMA_80200 Misfolding
   KLMA 80200 misfolding => KLMA 80200 subunit  (cytoplasm)

14663. r_KLMA_80200_subunit_degradation
   721 ATP + 721 H2O + KLMA 80200 subunit => 721 H+ + 721 ADP + 721 phosphate + 48 L-glycine + 25 L-serine + 42 L-glutamate + 15 L-glutamine + 39 L-aspartate + 32 L-alanine + 22 L-asparagine + 19 L-arginine + 36 L-threonine + 3 L-cysteine + 12 L-tryptophan + 15 L-methionine + 49 L-leucine + 19 L-valine + 34 L-isoleucine + 41 L-lysine + 35 L-proline + 13 L-histidine + 29 L-phenylalanine + 28 L-tyrosine  (cytoplasm)

14664. KLMA_80204 signal peptide recognition
   KLMA 80204 peptide => KLMA 80204 translocate 1  (cytoplasm)

14665. KLMA_80204 signal peptide recognition
   KLMA 80204 translocate 1 => KLMA 80204 translocate 2  (cytoplasm)

14666. Biding of KLMA_80204-SRPC-SRC to the translocator SEC61C SRCPC and SRC dissociation
   2 H2O + 2 GTP + KLMA 80204 translocate 2 => H+ + 2 phosphate + 2 GDP + KLMA 80204 translocate 3  (cytoplasm)

14667. Biding of KLMA_80204-SRPC-SRC to the translocator SEC61C alternative SRCPC and SRC dissociation
   2 H2O + 2 GTP + KLMA 80204 translocate 2 => H+ + 2 phosphate + 2 GDP + KLMA 80204 translocate 3  (cytoplasm)

14668. KLMA_80208_Post_translation_PSTA_sec_RAC_complex
   KLMA 80208 peptide => KLMA 80208 translocate 1  (cytoplasm)

14669. KLMA_80208_Post_translation_PSTA_sec_Ssa1_Ydj1_Snl1_complex
   ATP + H2O + KLMA 80208 translocate 1 => H+ + ADP + phosphate + KLMA 80208 translocate 2  (cytoplasm)

14670. KLMA_80208_Post_translation_PSTA_sec_SEC61SEC63C_complex
   KLMA 80208 translocate 2 => KLMA 80208 translocate 3  (cytoplasm)

14671. KLMA_80225 signal peptide recognition
   KLMA 80225 peptide => KLMA 80225 translocate 1  (cytoplasm)

14672. KLMA_80225 signal peptide recognition
   KLMA 80225 translocate 1 => KLMA 80225 translocate 2  (cytoplasm)

14673. Biding of KLMA_80225-SRPC-SRC to the translocator SEC61C SRCPC and SRC dissociation
   2 H2O + 2 GTP + KLMA 80225 translocate 2 => H+ + 2 phosphate + 2 GDP + KLMA 80225 translocate 3  (cytoplasm)

14674. Biding of KLMA_80225-SRPC-SRC to the translocator SEC61C alternative SRCPC and SRC dissociation
   2 H2O + 2 GTP + KLMA 80225 translocate 2 => H+ + 2 phosphate + 2 GDP + KLMA 80225 translocate 3  (cytoplasm)

14675. KLMA_80229 signal peptide recognition
   KLMA 80229 peptide => KLMA 80229 translocate 1  (cytoplasm)

14676. KLMA_80229 signal peptide recognition
   KLMA 80229 translocate 1 => KLMA 80229 translocate 2  (cytoplasm)

14677. Biding of KLMA_80229-SRPC-SRC to the translocator SEC61C SRCPC and SRC dissociation
   2 H2O + 2 GTP + KLMA 80229 translocate 2 => H+ + 2 phosphate + 2 GDP + KLMA 80229 translocate 3  (cytoplasm)

14678. Biding of KLMA_80229-SRPC-SRC to the translocator SEC61C alternative SRCPC and SRC dissociation
   2 H2O + 2 GTP + KLMA 80229 translocate 2 => H+ + 2 phosphate + 2 GDP + KLMA 80229 translocate 3  (cytoplasm)

14679. KLMA_80235_Post_translation_PSTB_sec_Sgt2_Get4_Get5_complex
   KLMA 80235 peptide => KLMA 80235 translocate 1  (cytoplasm)

14680. KLMA_80235_Post_translation_PSTB_sec_Get3_complex
   ATP + H2O + KLMA 80235 translocate 1 => H+ + ADP + phosphate + KLMA 80235 translocate 2  (cytoplasm)

14681. KLMA_80238_Post_translation_PSTA_sec_RAC_complex
   KLMA 80238 peptide => KLMA 80238 translocate 1  (cytoplasm)

14682. KLMA_80238_Post_translation_PSTA_sec_Ssa1_Ydj1_Snl1_complex
   ATP + H2O + KLMA 80238 translocate 1 => H+ + ADP + phosphate + KLMA 80238 translocate 2  (cytoplasm)

14683. KLMA_80238_Post_translation_PSTA_sec_SEC61SEC63C_complex
   KLMA 80238 translocate 2 => KLMA 80238 translocate 3  (cytoplasm)

14684. KLMA_80273_Post_translation_PSTA_sec_RAC_complex
   KLMA 80273 peptide => KLMA 80273 translocate 1  (cytoplasm)

14685. KLMA_80273_Post_translation_PSTA_sec_Ssa1_Ydj1_Snl1_complex
   ATP + H2O + KLMA 80273 translocate 1 => H+ + ADP + phosphate + KLMA 80273 translocate 2  (cytoplasm)

14686. KLMA_80273_Post_translation_PSTA_sec_SEC61SEC63C_complex
   KLMA 80273 translocate 2 => KLMA 80273 translocate 3  (cytoplasm)

14687. KLMA_80276 signal peptide recognition
   KLMA 80276 peptide => KLMA 80276 translocate 1  (cytoplasm)

14688. KLMA_80276 signal peptide recognition
   KLMA 80276 translocate 1 => KLMA 80276 translocate 2  (cytoplasm)

14689. Biding of KLMA_80276-SRPC-SRC to the translocator SEC61C SRCPC and SRC dissociation
   2 H2O + 2 GTP + KLMA 80276 translocate 2 => H+ + 2 phosphate + 2 GDP + KLMA 80276 translocate 3  (cytoplasm)

14690. Biding of KLMA_80276-SRPC-SRC to the translocator SEC61C alternative SRCPC and SRC dissociation
   2 H2O + 2 GTP + KLMA 80276 translocate 2 => H+ + 2 phosphate + 2 GDP + KLMA 80276 translocate 3  (cytoplasm)

14691. KLMA_80292 signal peptide recognition
   KLMA 80292 peptide => KLMA 80292 translocate 1  (cytoplasm)

14692. KLMA_80292 signal peptide recognition
   KLMA 80292 translocate 1 => KLMA 80292 translocate 2  (cytoplasm)

14693. Biding of KLMA_80292-SRPC-SRC to the translocator SEC61C SRCPC and SRC dissociation
   2 H2O + 2 GTP + KLMA 80292 translocate 2 => H+ + 2 phosphate + 2 GDP + KLMA 80292 translocate 3  (cytoplasm)

14694. Biding of KLMA_80292-SRPC-SRC to the translocator SEC61C alternative SRCPC and SRC dissociation
   2 H2O + 2 GTP + KLMA 80292 translocate 2 => H+ + 2 phosphate + 2 GDP + KLMA 80292 translocate 3  (cytoplasm)

14695. KLMA_80294 folding into c
   KLMA 80294 peptide => KLMA 80294 folding  (cytoplasm)

14696. KLMA_80294 Misfolding
   KLMA 80294 folding => KLMA 80294 misfolding  (cytoplasm)

14697. KLMA_80294 Misfolding
   KLMA 80294 misfolding => KLMA 80294 subunit  (cytoplasm)

14698. r_KLMA_80294_subunit_degradation
   380 ATP + 380 H2O + KLMA 80294 subunit => 380 H+ + 380 ADP + 380 phosphate + 15 L-glycine + 23 L-serine + 24 L-glutamate + 10 L-glutamine + 20 L-aspartate + 15 L-alanine + 7 L-asparagine + 9 L-arginine + 17 L-threonine + 3 L-cysteine + 5 L-tryptophan + 8 L-methionine + 23 L-leucine + 26 L-valine + 19 L-isoleucine + 21 L-lysine + 15 L-proline + 10 L-histidine + 12 L-phenylalanine + 12 L-tyrosine  (cytoplasm)

14699. KLMA_80299 folding into c
   KLMA 80299 peptide => KLMA 80299 folding  (cytoplasm)

14700. KLMA_80299 Misfolding
   KLMA 80299 folding => KLMA 80299 misfolding  (cytoplasm)

14701. KLMA_80299 Misfolding
   KLMA 80299 misfolding => KLMA 80299 subunit  (cytoplasm)

14702. r_KLMA_80299_subunit_degradation
   1801 ATP + 1801 H2O + KLMA 80299 subunit => 1801 H+ + 1801 ADP + 1801 phosphate + 95 L-glycine + 110 L-serine + 80 L-glutamate + 47 L-glutamine + 90 L-aspartate + 93 L-alanine + 61 L-asparagine + 61 L-arginine + 87 L-threonine + 12 L-cysteine + 16 L-tryptophan + 18 L-methionine + 142 L-leucine + 108 L-valine + 85 L-isoleucine + 85 L-lysine + 70 L-proline + 24 L-histidine + 58 L-phenylalanine + 45 L-tyrosine  (cytoplasm)

14703. KLMA_80301 folding into c
   KLMA 80301 peptide => KLMA 80301 folding  (cytoplasm)

14704. KLMA_80301 Misfolding
   KLMA 80301 folding => KLMA 80301 misfolding  (cytoplasm)

14705. KLMA_80301 Misfolding
   KLMA 80301 misfolding => KLMA 80301 subunit  (cytoplasm)

14706. r_KLMA_80301_subunit_degradation
   205 ATP + 205 H2O + KLMA 80301 subunit => 205 H+ + 205 ADP + 205 phosphate + 11 L-glycine + 11 L-serine + 13 L-glutamate + 8 L-glutamine + 9 L-aspartate + 8 L-alanine + 7 L-asparagine + 8 L-arginine + 5 L-threonine + 4 L-cysteine + L-tryptophan + 4 L-methionine + 9 L-leucine + 11 L-valine + 6 L-isoleucine + 15 L-lysine + 6 L-proline + 5 L-histidine + 12 L-phenylalanine + 6 L-tyrosine  (cytoplasm)

14707. KLMA_80302 folding into c
   KLMA 80302 peptide => KLMA 80302 folding  (cytoplasm)

14708. KLMA_80302 Misfolding
   KLMA 80302 folding => KLMA 80302 misfolding  (cytoplasm)

14709. KLMA_80302 Misfolding
   KLMA 80302 misfolding => KLMA 80302 subunit  (cytoplasm)

14710. r_KLMA_80302_subunit_degradation
   882 ATP + 882 H2O + KLMA 80302 subunit => 882 H+ + 882 ADP + 882 phosphate + 60 L-glycine + 52 L-serine + 42 L-glutamate + 26 L-glutamine + 35 L-aspartate + 65 L-alanine + 32 L-asparagine + 22 L-arginine + 32 L-threonine + 3 L-cysteine + 8 L-tryptophan + 5 L-methionine + 67 L-leucine + 44 L-valine + 35 L-isoleucine + 41 L-lysine + 38 L-proline + 17 L-histidine + 31 L-phenylalanine + 25 L-tyrosine  (cytoplasm)

14711. KLMA_80306 folding into c
   KLMA 80306 peptide => KLMA 80306 folding  (cytoplasm)

14712. KLMA_80306 Misfolding
   KLMA 80306 folding => KLMA 80306 misfolding  (cytoplasm)

14713. KLMA_80306 Misfolding
   KLMA 80306 misfolding => KLMA 80306 subunit  (cytoplasm)

14714. r_KLMA_80306_subunit_degradation
   456 ATP + 456 H2O + KLMA 80306 subunit => 456 H+ + 456 ADP + 456 phosphate + 43 L-glycine + 19 L-serine + 24 L-glutamate + 9 L-glutamine + 15 L-aspartate + 38 L-alanine + 11 L-asparagine + 6 L-arginine + 15 L-threonine + 6 L-cysteine + 5 L-tryptophan + 8 L-methionine + 23 L-leucine + 36 L-valine + 22 L-isoleucine + 30 L-lysine + 15 L-proline + 6 L-histidine + 8 L-phenylalanine + 13 L-tyrosine  (cytoplasm)

14715. KLMA_80312 folding into c
   KLMA 80312 peptide => KLMA 80312 folding  (cytoplasm)

14716. KLMA_80312 Misfolding
   KLMA 80312 folding => KLMA 80312 misfolding  (cytoplasm)

14717. KLMA_80312 Misfolding
   KLMA 80312 misfolding => KLMA 80312 subunit  (cytoplasm)

14718. r_KLMA_80312_subunit_degradation
   865 ATP + 865 H2O + KLMA 80312 subunit => 865 H+ + 865 ADP + 865 phosphate + 40 L-glycine + 39 L-serine + 67 L-glutamate + 14 L-glutamine + 40 L-aspartate + 56 L-alanine + 22 L-asparagine + 36 L-arginine + 33 L-threonine + 5 L-cysteine + 7 L-tryptophan + 15 L-methionine + 53 L-leucine + 51 L-valine + 36 L-isoleucine + 59 L-lysine + 30 L-proline + 12 L-histidine + 32 L-phenylalanine + 20 L-tyrosine  (cytoplasm)

14719. KLMA_80317 folding into c
   KLMA 80317 peptide => KLMA 80317 folding  (cytoplasm)

14720. KLMA_80317 Misfolding
   KLMA 80317 folding => KLMA 80317 misfolding  (cytoplasm)

14721. KLMA_80317 Misfolding
   KLMA 80317 misfolding => KLMA 80317 subunit  (cytoplasm)

14722. r_KLMA_80317_subunit_degradation
   656 ATP + 656 H2O + KLMA 80317 subunit => 656 H+ + 656 ADP + 656 phosphate + 35 L-glycine + 41 L-serine + 40 L-glutamate + 19 L-glutamine + 20 L-aspartate + 27 L-alanine + 28 L-asparagine + 18 L-arginine + 20 L-threonine + 5 L-cysteine + 10 L-tryptophan + 9 L-methionine + 47 L-leucine + 42 L-valine + 35 L-isoleucine + 31 L-lysine + 20 L-proline + 14 L-histidine + 24 L-phenylalanine + 21 L-tyrosine  (cytoplasm)

14723. KLMA_80318 folding into c
   KLMA 80318 peptide => KLMA 80318 folding  (cytoplasm)

14724. KLMA_80318 Misfolding
   KLMA 80318 folding => KLMA 80318 misfolding  (cytoplasm)

14725. KLMA_80318 Misfolding
   KLMA 80318 misfolding => KLMA 80318 subunit  (cytoplasm)

14726. r_KLMA_80318_subunit_degradation
   741 ATP + 741 H2O + KLMA 80318 subunit => 741 H+ + 741 ADP + 741 phosphate + 40 L-glycine + 40 L-serine + 46 L-glutamate + 18 L-glutamine + 32 L-aspartate + 39 L-alanine + 26 L-asparagine + 18 L-arginine + 31 L-threonine + 3 L-cysteine + 7 L-tryptophan + 14 L-methionine + 57 L-leucine + 35 L-valine + 34 L-isoleucine + 41 L-lysine + 34 L-proline + 10 L-histidine + 20 L-phenylalanine + 26 L-tyrosine  (cytoplasm)

14727. KLMA_80322 signal peptide recognition
   KLMA 80322 peptide => KLMA 80322 translocate 1  (cytoplasm)

14728. KLMA_80322 signal peptide recognition
   KLMA 80322 translocate 1 => KLMA 80322 translocate 2  (cytoplasm)

14729. Biding of KLMA_80322-SRPC-SRC to the translocator SEC61C SRCPC and SRC dissociation
   2 H2O + 2 GTP + KLMA 80322 translocate 2 => H+ + 2 phosphate + 2 GDP + KLMA 80322 translocate 3  (cytoplasm)

14730. Biding of KLMA_80322-SRPC-SRC to the translocator SEC61C alternative SRCPC and SRC dissociation
   2 H2O + 2 GTP + KLMA 80322 translocate 2 => H+ + 2 phosphate + 2 GDP + KLMA 80322 translocate 3  (cytoplasm)

14731. KLMA_80332 folding into c
   KLMA 80332 peptide => KLMA 80332 folding  (cytoplasm)

14732. KLMA_80332 Misfolding
   KLMA 80332 folding => KLMA 80332 misfolding  (cytoplasm)

14733. KLMA_80332 Misfolding
   KLMA 80332 misfolding => KLMA 80332 subunit  (cytoplasm)

14734. r_KLMA_80332_subunit_degradation
   336 ATP + 336 H2O + KLMA 80332 subunit => 336 H+ + 336 ADP + 336 phosphate + 7 L-glycine + 15 L-serine + 28 L-glutamate + 7 L-glutamine + 15 L-aspartate + 10 L-alanine + 13 L-asparagine + 13 L-arginine + 14 L-threonine + L-cysteine + L-tryptophan + 5 L-methionine + 22 L-leucine + 16 L-valine + 26 L-isoleucine + 24 L-lysine + 14 L-proline + 5 L-histidine + 14 L-phenylalanine + 10 L-tyrosine  (cytoplasm)

14735. KLMA_80334 folding into c
   KLMA 80334 peptide => KLMA 80334 folding  (cytoplasm)

14736. KLMA_80334 Misfolding
   KLMA 80334 folding => KLMA 80334 misfolding  (cytoplasm)

14737. KLMA_80334 Misfolding
   KLMA 80334 misfolding => KLMA 80334 subunit  (cytoplasm)

14738. r_KLMA_80334_subunit_degradation
   197 ATP + 197 H2O + KLMA 80334 subunit => 197 H+ + 197 ADP + 197 phosphate + 20 L-glycine + 7 L-serine + 16 L-glutamate + 2 L-glutamine + 9 L-aspartate + 6 L-alanine + 5 L-asparagine + 6 L-arginine + 9 L-threonine + 5 L-cysteine + 2 L-tryptophan + 7 L-methionine + 11 L-leucine + 8 L-valine + 11 L-isoleucine + 11 L-lysine + 5 L-proline + 3 L-histidine + 3 L-phenylalanine + 7 L-tyrosine  (cytoplasm)

14739. KLMA_80337_Post_translation_PSTB_sec_Sgt2_Get4_Get5_complex
   KLMA 80337 peptide => KLMA 80337 translocate 1  (cytoplasm)

14740. KLMA_80337_Post_translation_PSTB_sec_Get3_complex
   ATP + H2O + KLMA 80337 translocate 1 => H+ + ADP + phosphate + KLMA 80337 translocate 2  (cytoplasm)

14741. KLMA_80339 folding into c
   KLMA 80339 peptide => KLMA 80339 folding  (cytoplasm)

14742. KLMA_80339 Misfolding
   KLMA 80339 folding => KLMA 80339 misfolding  (cytoplasm)

14743. KLMA_80339 Misfolding
   KLMA 80339 misfolding => KLMA 80339 subunit  (cytoplasm)

14744. r_KLMA_80339_subunit_degradation
   475 ATP + 475 H2O + KLMA 80339 subunit => 475 H+ + 475 ADP + 475 phosphate + 36 L-glycine + 22 L-serine + 30 L-glutamate + 9 L-glutamine + 17 L-aspartate + 29 L-alanine + 11 L-asparagine + 12 L-arginine + 13 L-threonine + 11 L-cysteine + 4 L-tryptophan + 7 L-methionine + 29 L-leucine + 30 L-valine + 21 L-isoleucine + 29 L-lysine + 19 L-proline + 10 L-histidine + 15 L-phenylalanine + 13 L-tyrosine  (cytoplasm)

14745. KLMA_80344 folding into c
   KLMA 80344 peptide => KLMA 80344 folding  (cytoplasm)

14746. KLMA_80344 Misfolding
   KLMA 80344 folding => KLMA 80344 misfolding  (cytoplasm)

14747. KLMA_80344 Misfolding
   KLMA 80344 misfolding => KLMA 80344 subunit  (cytoplasm)

14748. r_KLMA_80344_subunit_degradation
   659 ATP + 659 H2O + KLMA 80344 subunit => 659 H+ + 659 ADP + 659 phosphate + 30 L-glycine + 31 L-serine + 35 L-glutamate + 27 L-glutamine + 30 L-aspartate + 35 L-alanine + 17 L-asparagine + 19 L-arginine + 31 L-threonine + 7 L-cysteine + 2 L-tryptophan + 16 L-methionine + 41 L-leucine + 32 L-valine + 37 L-isoleucine + 37 L-lysine + 28 L-proline + 15 L-histidine + 18 L-phenylalanine + 20 L-tyrosine  (cytoplasm)

14749. KLMA_80348 folding into c
   KLMA 80348 peptide => KLMA 80348 folding  (cytoplasm)

14750. KLMA_80348 Misfolding
   KLMA 80348 folding => KLMA 80348 misfolding  (cytoplasm)

14751. KLMA_80348 Misfolding
   KLMA 80348 misfolding => KLMA 80348 subunit  (cytoplasm)

14752. r_KLMA_80348_subunit_degradation
   998 ATP + 998 H2O + KLMA 80348 subunit => 998 H+ + 998 ADP + 998 phosphate + 39 L-glycine + 46 L-serine + 56 L-glutamate + 36 L-glutamine + 46 L-aspartate + 65 L-alanine + 36 L-asparagine + 34 L-arginine + 37 L-threonine + 3 L-cysteine + 10 L-tryptophan + 10 L-methionine + 68 L-leucine + 67 L-valine + 39 L-isoleucine + 60 L-lysine + 42 L-proline + 11 L-histidine + 37 L-phenylalanine + 27 L-tyrosine  (cytoplasm)

14753. KLMA_80361 folding into c
   KLMA 80361 peptide => KLMA 80361 folding  (cytoplasm)

14754. KLMA_80361 Misfolding
   KLMA 80361 folding => KLMA 80361 misfolding  (cytoplasm)

14755. KLMA_80361 Misfolding
   KLMA 80361 misfolding => KLMA 80361 subunit  (cytoplasm)

14756. r_KLMA_80361_subunit_degradation
   418 ATP + 418 H2O + KLMA 80361 subunit => 418 H+ + 418 ADP + 418 phosphate + 17 L-glycine + 22 L-serine + 18 L-glutamate + 11 L-glutamine + 22 L-aspartate + 31 L-alanine + 17 L-asparagine + 15 L-arginine + 20 L-threonine + 6 L-cysteine + 9 L-methionine + 33 L-leucine + 21 L-valine + 30 L-isoleucine + 15 L-lysine + 10 L-proline + 12 L-histidine + 7 L-phenylalanine + 7 L-tyrosine  (cytoplasm)

14757. KLMA_80367 folding into c
   KLMA 80367 peptide => KLMA 80367 folding  (cytoplasm)

14758. KLMA_80367 Misfolding
   KLMA 80367 folding => KLMA 80367 misfolding  (cytoplasm)

14759. KLMA_80367 Misfolding
   KLMA 80367 misfolding => KLMA 80367 subunit  (cytoplasm)

14760. r_KLMA_80367_subunit_degradation
   845 ATP + 845 H2O + KLMA 80367 subunit => 845 H+ + 845 ADP + 845 phosphate + 55 L-glycine + 42 L-serine + 54 L-glutamate + 18 L-glutamine + 45 L-aspartate + 65 L-alanine + 32 L-asparagine + 29 L-arginine + 49 L-threonine + 2 L-cysteine + L-tryptophan + 7 L-methionine + 47 L-leucine + 44 L-valine + 38 L-isoleucine + 50 L-lysine + 28 L-proline + 5 L-histidine + 28 L-phenylalanine + 12 L-tyrosine  (cytoplasm)

14761. KLMA_80369 folding into c
   KLMA 80369 peptide => KLMA 80369 folding  (cytoplasm)

14762. KLMA_80369 Misfolding
   KLMA 80369 folding => KLMA 80369 misfolding  (cytoplasm)

14763. KLMA_80369 Misfolding
   KLMA 80369 misfolding => KLMA 80369 subunit  (cytoplasm)

14764. r_KLMA_80369_subunit_degradation
   1394 ATP + 1394 H2O + KLMA 80369 subunit => 1394 H+ + 1394 ADP + 1394 phosphate + 54 L-glycine + 61 L-serine + 85 L-glutamate + 20 L-glutamine + 75 L-aspartate + 57 L-alanine + 45 L-asparagine + 46 L-arginine + 63 L-threonine + 11 L-cysteine + 22 L-tryptophan + 17 L-methionine + 97 L-leucine + 83 L-valine + 71 L-isoleucine + 95 L-lysine + 52 L-proline + 21 L-histidine + 50 L-phenylalanine + 49 L-tyrosine  (cytoplasm)

14765. KLMA_80379 signal peptide recognition
   KLMA 80379 peptide => KLMA 80379 translocate 1  (cytoplasm)

14766. KLMA_80379 signal peptide recognition
   KLMA 80379 translocate 1 => KLMA 80379 translocate 2  (cytoplasm)

14767. Biding of KLMA_80379-SRPC-SRC to the translocator SEC61C SRCPC and SRC dissociation
   2 H2O + 2 GTP + KLMA 80379 translocate 2 => H+ + 2 phosphate + 2 GDP + KLMA 80379 translocate 3  (cytoplasm)

14768. Biding of KLMA_80379-SRPC-SRC to the translocator SEC61C alternative SRCPC and SRC dissociation
   2 H2O + 2 GTP + KLMA 80379 translocate 2 => H+ + 2 phosphate + 2 GDP + KLMA 80379 translocate 3  (cytoplasm)

14769. KLMA_80389_Post_translation_PSTA_sec_RAC_complex
   KLMA 80389 peptide => KLMA 80389 translocate 1  (cytoplasm)

14770. KLMA_80389_Post_translation_PSTA_sec_Ssa1_Ydj1_Snl1_complex
   ATP + H2O + KLMA 80389 translocate 1 => H+ + ADP + phosphate + KLMA 80389 translocate 2  (cytoplasm)

14771. KLMA_80389_Post_translation_PSTA_sec_SEC61SEC63C_complex
   KLMA 80389 translocate 2 => KLMA 80389 translocate 3  (cytoplasm)

14772. KLMA_80406 folding into c
   KLMA 80406 peptide => KLMA 80406 folding  (cytoplasm)

14773. KLMA_80406 Misfolding
   KLMA 80406 folding => KLMA 80406 misfolding  (cytoplasm)

14774. KLMA_80406 Misfolding
   KLMA 80406 misfolding => KLMA 80406 subunit  (cytoplasm)